Valine, leucine and isoleucine biosynthesis in Halomonas salipaludis
Subsystem of 2032625.0 (lanl/friendlyNets), a genome-scale metabolic model of Halomonas salipaludis. It holds 11 reactions and 13 genes.
The model file names no subsystems; reactions are grouped by the subsystem or pathway that their identifiers have in BiGG, VMH, KEGG or MetaCyc, so a group may be only a fragment of its pathway.

reaction | equation | compartment | EC | gene rule | PMID
rxn03435_c0: (R)-2,3-Dihydroxy-3-methylpentanoate:NADP+ oxidoreductase (isomerizing) | 2,3-Dihydroxy-3-methylvalerate + NADP <-> (R)-3-Hydroxy-3-methyl-2-oxopentanoate + NADPH + H+ | cytosol | 1.1.1.86 | WP_095623108.1 | -
rxn00904_c0: L-Valine:pyruvate aminotransferase | L-Valine + Pyruvate <-> L-Alanine + 3-Methyl-2-oxobutanoate | cytosol | 2.6.1.66 | WP_095620782.1 | -
rxn00902_c0: acetyl-CoA:3-methyl-2-oxobutanoate C-acetyltransferase (thioester-hydrolysing, carboxymethyl-forming) | H2O + Acetyl-CoA + 3-Methyl-2-oxobutanoate -> 2-Isopropylmalate + CoA + H+ | cytosol | 2.3.3.13, 4.1.3.12 | WP_095620984.1 | -
rxn02789_c0: 2-Isopropylmalate hydro-lyase | 2-Isopropylmalate <-> H2O + 2-Isopropylmaleate | cytosol | 4.2.1.33 | WP_095622924.1 or WP_095622925.1 or (WP_095622924.1 and WP_095622925.1) | -
rxn02811_c0: 3-Isopropylmalate hydro-lyase | 3-Isopropylmalate <-> 2-Isopropylmaleate + H2O | cytosol | 4.2.1.33 | WP_095622924.1 or WP_095622925.1 or (WP_095622924.1 and WP_095622925.1) | -
rxn03062_c0: 3-Isopropylmalate:NAD+ oxidoreductase | NAD + 3-Isopropylmalate <-> 2-isopropyl-3-oxosuccinate + NADH + H+ | cytosol | 1.1.1.85 | WP_095622923.1 or WP_095620616.1 | -
rxn01208_c0: 2-Oxo-4-methyl-3-carboxypentanoate decarboxylation | H+ + 2-isopropyl-3-oxosuccinate -> CO2 + 4MOP | cytosol | - | - | -
rxn03437_c0: (R)-2,3-Dihydroxy-3-methylpentanoate hydro-lyase | 2,3-Dihydroxy-3-methylvalerate -> H2O + 3MOP | cytosol | 4.2.1.9 | WP_095622643.1 or WP_095619997.1 or WP_095621072.1 | -
rxn00735_c0: (2R,3S)-3-methylmalate:NAD+ oxidoreductase | NADH + CO2 + 2-Oxobutyrate <-> D-erythro-3-Methylmalate + NAD | cytosol | 1.1.1.85 | WP_095622923.1 or WP_095620616.1 | -
rxn03068_c0: (R)-2,3-Dihydroxy-3-methylbutanoate:NADP+ oxidoreductase (isomerizing) | NADP + 2,3-Dihydroxy-isovalerate <-> 2-Oxo-3-hydroxyisovalerate + NADPH + H+ | cytosol | 1.1.1.86 | WP_095623108.1 | -
rxn08043_c0: pyruvate:2-oxobutanoate acetaldehydetransferase (decarboxylating) | Pyruvate + H+ + 2-Oxobutyrate -> 2-Aceto-2-hydroxybutanoate + CO2 | cytosol | 2.2.1.6 | WP_095623110.1 or WP_076749510.1 or WP_095621064.1 | -